Model Exported from COBRA Toolbox (emilpaulitz/PCM): MetaCyc:cyanate degradation
Organism: an organism or community that the file does not name
3 reactions and 1 gene.

1. carbamate hydro-lyase; (R03546)
   H+, proton + Bicarbonate + Cyanate => Carbamate + CO2, carbon dioxide  (chloroplast)
   Note: Evidence and GPR from Uniprot or BRENDA

2. carbonate hydro-lyase (carbon-dioxide-forming) (reversible) (R10092_REV), EC 4.2.1.1
   H2O, water + CO2, carbon dioxide => H+, proton + Bicarbonate  (chloroplast)
   Genes: ATAre_1_3G10560

3. carbonate hydro-lyase (carbon-dioxide-forming) (R10092), EC 4.2.1.1
   H+, proton + Bicarbonate => H2O, water + CO2, carbon dioxide  (chloroplast)
   Genes: ATAre_1_3G10560